# Cardiolipin Biosynthesis CL(i-14:0/a-15:0/i-24:0/i-18:0) (SMP0061473, PW062425)

Organism: Homo sapiens
Category: Disease

## Description
Cardiolipin (CL) is an important component of the inner mitochondrial membrane where it constitutes about 20% of the total lipid composition. It is essential for the optimal function of numerous enzymes that are involved in mitochondrial energy metabolism. (Wikipedia) Cardiolipin biosynthesis occurs mainly in the mitochondria, but there also exists an alternative synthesis route for CDP-diacylglycerol that takes place in the endoplasmic reticulum. This second route may supplement this pathway. All membrane-localized enzymes are coloured dark green in the image. First, dihydroxyacetone phosphate (or glycerone phosphate) from glycolysis is used by the cytosolic enzyme glycerol-3-phosphate dehydrogenase [NAD(+)] to synthesize sn-glycerol 3-phosphate. Second, the mitochondrial outer membrane enzyme glycerol-3-phosphate acyltransferase esterifies an acyl-group to the sn-1 position of sn-glycerol 3-phosphate to form 1-acyl-sn-glycerol 3-phosphate (lysophosphatidic acid or LPA). Third, the enzyme 1-acyl-sn-glycerol-3-phosphate acyltransferase converts LPA into phosphatidic acid (PA or 1,2-diacyl-sn-glycerol 3-phosphate) by esterifying an acyl-group to the sn-2 position of the glycerol backbone. PA is then transferred to the inner mitochondrial membrane to continue cardiolipin synthesis. Fourth, magnesium-dependent phosphatidate cytidylyltransferase catalyzes the conversion of PA into CDP-diacylglycerol. Fifth, CDP-diacylglycerol--glycerol-3-phosphate 3-phosphatidyltransferase synthesizes phosphatidylglycerophosphate (PGP). Sixth, phosphatidylglycerophosphatase and protein-tyrosine phosphatase dephosphorylates PGP to form phosphatidylglycerol (PG). Last, cardiolipin synthase catalyzes the synthesis of cardiolipin by transferring a phosphatidyl group from a second CDP-diacylglycerol to PG. It requires a divalent metal cation cofactor. Newly synthesized cardiolipins undergo remodeling, a process carried out by the enzyme tafazzin. A mutated tafazzin gene disrupts this post-synthetic remodeling and causes Barth syndrome (BTHS), an X-linked human disease (PMID: 16973164). BTHS patients seem to lack acyl specificity and consequently, many potential cardiolipin species can exist (PMID: 16226238).

## Steps
1. NADH + Dihydroxyacetone phosphate + Hydrogen Ion => NAD + Glycerol 3-phosphate; catalysed by Glycerol-3-phosphate dehydrogenase [NAD(+)], cytoplasmic (GPD1)
2. Isotetradecanoyl-CoA + Glycerol 3-phosphate => Coenzyme A + LPA(i-14:0/0:0); catalysed by Glycerol-3-phosphate acyltransferase 1, mitochondrial (GPAM)
3. LPA(i-14:0/0:0) + Anteisopentadecanoyl-CoA => Coenzyme A + PA(i-14:0/a-15:0); catalysed by 1-acyl-sn-glycerol-3-phosphate acyltransferase epsilon (AGPAT5)
4. Cytidine triphosphate + PA(i-14:0/a-15:0) => CDP-DG(i-14:0/a-15:0) + Pyrophosphate; catalysed by Phosphatidate cytidylyltransferase 2 (CDS2); EC 2.7.7.41
5. CDP-DG(i-14:0/a-15:0) + Glycerol 3-phosphate => Cytidine monophosphate + PGP(i-14:0/a-15:0); catalysed by CDP-diacylglycerol--glycerol-3-phosphate 3-phosphatidyltransferase, mitochondrial (PGS1); EC 2.7.8.5
6. Water + PGP(i-14:0/a-15:0) => PG(i-14:0/a-15:0) + Phosphate; catalysed by Phosphatidylglycerophosphatase and protein-tyrosine phosphatase 1 (PTPMT1)
7. CDP-DG(i-24:0/i-18:0) + PG(i-14:0/a-15:0) => Cytidine monophosphate + CL(i-14:0/a-15:0/i-24:0/i-18:0); catalysed by Cardiolipin synthase (CRLS1)

## Linked pathways
Glycolysis via Dihydroxyacetone phosphate

## Proteins
Phosphatidate cytidylyltransferase 2 (CDS2, O95674); Cardiolipin synthase (CRLS1, Q9UJA2); CDP-diacylglycerol--glycerol-3-phosphate 3-phosphatidyltransferase, mitochondrial (PGS1, Q32NB8); Glycerol-3-phosphate acyltransferase 1, mitochondrial (GPAM, Q9HCL2); Glycerol-3-phosphate dehydrogenase [NAD(+)], cytoplasmic (GPD1, P21695); Phosphatidylglycerophosphatase and protein-tyrosine phosphatase 1 (PTPMT1, Q8WUK0); 1-acyl-sn-glycerol-3-phosphate acyltransferase epsilon (AGPAT5, Q9NUQ2)

## Metabolites
Anteisopentadecanoyl-CoA; CDP-DG(i-14:0/a-15:0); CDP-DG(i-24:0/i-18:0); CL(i-14:0/a-15:0/i-24:0/i-18:0); Coenzyme A; Cytidine monophosphate; Cytidine triphosphate; Dihydroxyacetone phosphate; Glycerol 3-phosphate; Hydrogen Ion; Isotetradecanoyl-CoA; LPA(i-14:0/0:0); NAD; NADH; PA(i-14:0/a-15:0); PG(i-14:0/a-15:0); PGP(i-14:0/a-15:0); Phosphate; Pyrophosphate; Water

## References
PMID 16678169, PMID 21173190, PMID 22409430, PMID 18238778, PMID 16460752, PMID 24549054, PMID 7772607, PMID 14702039, PMID 17974005